Tryptophan metabolism in Lactobacillus ultunensis DSM 16047
Subsystem of Lactobacillus ultunensis DSM 16047 (Tjmoutinho/Lactobacillus), a genome-scale metabolic model of Lactobacillus ultunensis DSM 16047. It holds 5 reactions and 2 genes.
The model file names no subsystems; reactions are grouped by the subsystem or pathway that their identifiers have in BiGG, VMH, KEGG or MetaCyc, so a group may be only a fragment of its pathway.

- CO2 + 5-Hydroxykynurenamine ⇌ H+ + 5-Hydroxykynurenine in the cytosol. 5-Hydroxykynurenamine decarboxy-lyase (EC 4.1.1.28), encoded by 525365_._3_._peg_._463.
- L-Tryptophan + H+ → CO2 + Tryptamine in the cytosol. L-Tryptophan decarboxy-lyase (EC 4.1.1.105, 4.1.1.28), encoded by 525365_._3_._peg_._463.
- H2O + NADP + 5-(2'-Formylethyl)-4,6-dihydroxypicolinate ⇌ NADPH + 2 H+ + 5-(2'-Carboxyethyl)-4,6-dihydroxypicolinate in the cytosol. rxn03366 (EC 1.2.1.-), encoded by 525365_._3_._peg_._176.
- H2O + NAD + 5-(2'-Formylethyl)-4,6-dihydroxypicolinate ⇌ NADH + 2 H+ + 5-(2'-Carboxyethyl)-4,6-dihydroxypicolinate in the cytosol. rxn03365 (EC 1.2.1.-), encoded by 525365_._3_._peg_._176.
- H+ + 5-Hydroxy-L-tryptophan ⇌ CO2 + Serotonin in the cytosol. 5-Hydroxy-L-tryptophan decarboxy-lyase (EC 4.1.1.28), encoded by 525365_._3_._peg_._463.